AGORA2 Yersinia pseudotuberculosis B 7194: Others
Organism: Yersinia pseudotuberculosis B 7194
3 reactions and 4 genes.

1. NADPH protein-disulfide oxidoreductase
   Nicotinamide adenine dinucleotide phosphate + Protein dithiol <=> proton + Nicotinamide adenine dinucleotide phosphate - reduced + Protein disulfide  (cytosol)
   Genes: QZ34_RS17730

2. triphosphoribosyl-dephospho-CoA synthase
   ATP + Dephospho-CoA + proton <=> Adenine + 2-(5-triphosphoribosyl)-3-dephospho-CoA  (cytosol)
   Genes: QZ34_RS10545 or upp

3. Peptide-methionine thioredoxin-disulfide S-oxidoreductase
   Water + Peptide-L-methionine + Oxidized thioredoxin <=> Peptide-L-methionine (R)-S-oxide + Reduced thioredoxin  (cytosol)
   Genes: QZ34_RS07675

Genes: QZ34_RS17730, QZ34_RS10545, upp, QZ34_RS07675